One subsystem of AGORA2 Lactobacillus paracasei subsp paracasei Lpp120, a genome-scale metabolic model of Lactobacillus paracasei subsp paracasei Lpp120, version 2.01: 6 reactions and 10 genes.
Reactions are grouped by the subsystem they have in other AGORA2 strains.

1. Hydroxymethylglutaryl CoA reductase (ir), EC 1.1.1.88
   2 proton + Hydroxymethylglutaryl-CoA + 2 Nicotinamide adenine dinucleotide - reduced => Coenzyme A + (R)-mevalonate + 2 Nicotinamide adenine dinucleotide  (cytoplasm)
   Genes: LPP120_RS02005

2. Mevalonate Kinase (ATP) Cytosol
   ATP + (R)-mevalonate => (R)-5-phosphonatomevalonate(3-) + ADP + proton  (cytoplasm)
   Genes: LPP120_RS10425 or WP_003594553.1

3. Phosphomevalonate Kinase, Cytosol
   (R)-5-phosphonatomevalonate(3-) + ATP => (R)-5-Diphosphomevalonate + ADP  (cytoplasm)
   Genes: LPP120_RS02630 or WP_003564536.1

4. Diphosphomevalonate Decarboxylase, Cytosol
   (R)-5-Diphosphomevalonate + ATP => ADP + Carbon dioxide + Isopentenyl diphosphate + hydrogenphosphate  (cytoplasm)
   Genes: LPP120_RS10430 or WP_003575170.1

5. Isopentenyl-Diphosphate D-Isomerase, EC 5.3.3.2
   Isopentenyl diphosphate <=> Dimethylallyl diphosphate  (cytoplasm)
   Genes: LPP120_RS10435

6. Hydroxymethylglutaryl CoA synthase, EC 2.3.3.10
   Coenzyme A + proton + Hydroxymethylglutaryl-CoA <=> Acetoacetyl-CoA + Acetyl-CoA + Water  (cytoplasm)
   Genes: LPP120_RS02010 or WP_016387502.1

Subsystem: Squalene and cholesterol synthesis